One subsystem of 2702.472 (emmamglass/bacterialvaginosis_interactions), a genome-scale metabolic model of Gardnerella vaginalis: 8 reactions and 7 genes.
The model file names no subsystems; reactions are grouped by the subsystem or pathway that their identifiers have in BiGG, VMH, KEGG or MetaCyc, so a group may be only a fragment of its pathway.
The model names genes by KEGG entries, such as gva:HMPREF0424_1234. These are probably homologs, not this organism's own genes.

- NAD + Glycerol-3-phosphate <-> NADH + H+ + Glycerone-phosphate in the cytosol. 1.1.1.8-RXN (EC 1.1.1.94), encoded by gva:HMPREF0424_1234.
- NADP + Glycerol-3-phosphate <-> NADPH + H+ + Glycerone-phosphate in the cytosol. Glycerol-3-Phosphate Dehydrogenase (Nad(P)+)-(Nadp) (EC 1.1.1.94), encoded by gva:HMPREF0424_1234.
- ps_BS + H+ <-> Phosphatidylethanolamine + CO2 in the cytosol. Phsophatidyl-L-serine carboxy-lyase (EC 4.1.1.65), encoded by tts:Ththe16_1193.
- 2 Phosphatidylglycerol <-> Glycerol + Cardiolipin in the cytosol. cardiolipin synthase (EC 2.7.8.-), encoded by xph:XppCFBP6546_13635.
- CDP-diacylglycerol + Phosphatidylglycerol <-> Cardiolipin + CMP + H+ in the cytosol. Cdp-Diacylglycerol:Phosphatidylglycerol 3-Phosphatidyltransferase (EC 2.7.8.-), encoded by gva:HMPREF0424_0802.
- CTP + 1,2-diacyl-sn-glycerol 3-phosphate <-> PPi + CDP-diacylglycerol in the cytosol. CTP:phosphatidate cytidyltransferase (EC 2.7.7.41), encoded by gva:HMPREF0424_0805.
- Glycerol-3-phosphate + CDP-diacylglycerol <-> Phosphatidylglycerophosphate + CMP + H+ in the cytosol. CDPdiacylglycerol:sn-glycerol-3-phosphate 3-phosphatidyltransferase (EC 2.7.8.5), encoded by gva:HMPREF0424_1023 or gva:HMPREF0424_0840.
- CTP + Glycerol-3-phosphate <-> PPi + CDPglycerol in the cytosol. CTP:sn-glycerol-3-phosphate cytidylyltransferase (EC 2.7.7.39), no gene assigned.

Subsystem: Glycerophospholipid metabolism